Phenylalanine metabolism in Staphylococcus aureus M1277
Subsystem of AGORA2 Staphylococcus aureus M1277, a genome-scale metabolic model of Staphylococcus aureus M1277, version 2.01. It holds 11 reactions and 11 genes.

reaction | equation | compartment | EC | gene rule | PMID
3-deoxy-D-arabino-heptulosonate 7-phosphate synthetase | D-Erythrose 4-phosphate + H2O + Phosphoenolpyruvate => 2-Dehydro-3-deoxy-D-arabino-heptonate 7-phosphate + phosphate | cytosol | 4.1.2.15 | unknown gene and U7K_RS09945 and unknown gene | -
3-dehydroquinate synthase | 2-Dehydro-3-deoxy-D-arabino-heptonate 7-phosphate => 3-Dehydroquinate + phosphate | cytosol | 4.2.3.4 | U7K_RS08630 | -
3-dehydroquinate dehydratase, irreversible | 3-Dehydroquinate => 3-Dehydroshikimate + H2O | cytosol | 4.2.1.10 | U7K_RS05485 | -
shikimate dehydrogenase | 3-Dehydroshikimate + H+ + NADPH <=> NADP+ + Shikimate | cytosol | 1.1.1.25 | U7K_RS09265 | -
shikimate kinase | ATP + Shikimate => ADP + H+ + Shikimate 5-phosphate | cytosol | 2.7.1.71 | 1158483.3.995_1.peg | -
3-phosphoshikimate 1-carboxyvinyltransferase | Phosphoenolpyruvate + Shikimate 5-phosphate <=> 5-O-(1-Carboxyvinyl)-3-phosphoshikimate + phosphate | cytosol | 2.5.1.19 | 1158483.3.919_6.peg | -
chorismate synthase | 5-O-(1-Carboxyvinyl)-3-phosphoshikimate => chorismate + phosphate | cytosol | 4.2.3.5 | 1158483.3.921.peg | -
chorismate mutase | chorismate => Prephenate | cytosol | 5.4.99.5 | 1158483.3.1190_10.peg | -
L-arogenate:2-oxoglutarate aminotransferase | L-Arogenate + Oxaloacetate <=> L-aspartate + Prephenate | cytosol | 2.6.1.57 | 1158483.3.1423_21.peg or 1158483.3.205_17.peg | -
prephenate dehydratase | H+ + Prephenate => CO2 + H2O + keto-phenylpyruvate | cytosol | 4.2.1.51 | 1158483.3.1402_13.peg | -
Phenylalanine Transaminase | 2-Oxoglutarate + L-phenylalanine <=> L-glutamate + keto-phenylpyruvate | cytosol | 2.6.1.1, 2.6.1.42, 2.6.1.5, 2.6.1.57, 2.6.1.58, 2.6.1.9 | 1158483.3.1423_21.peg or 1158483.3.205_17.peg | -